One subsystem of Roseibacterium-elongatum (paromita98/RECONSTRUCTION-OF-GENOME-SCALE-METABOLIC-MODEL), a genome-scale metabolic model of Roseicyclus elongatus: 15 reactions and 13 genes.

1. (S)-malate:NAD+ oxidoreductase, EC 1.1.1.37
   NAD + L-Malate ⇌ H+ + NADH + Oxaloacetate  (cytosol)
   Genes: NZ_CP004372_1_1667996_1668865

2. (S)-Malate:CoA ligase (ADP-forming), EC 6.2.1.9
   ATP + CoA + L-Malate → Phosphate + ADP + Malyl-CoA  (cytosol)
   Genes: (NZ_CP004372_1_1671487_1672677 or NZ_CP004372_1_2182905_2184026) and (NZ_CP004372_1_1672686_1673549 or NZ_CP004372_1_2184096_2184971)

3. (3S)-3-carboxy-3-hydroxypropanoyl-CoA glyoxylate-lyase (acetyl-CoA-forming), EC 4.1.3.24
   Malyl-CoA ⇌ Glyoxalate + Acetyl-CoA  (cytosol)
   Genes: NZ_CP004372_1_1438303_1439256 or NZ_CP004372_1_2181912_2182844

4. L-Serine:glyoxylate aminotransferase, EC 2.6.1.45
   Glyoxalate + L-Serine ⇌ Glycine + Hydroxypyruvate  (cytosol)
   Genes: NZ_CP004372_1_124710_125831 or NZ_CP004372_1_2180685_2181869

5. 5,10-Methylenetetrahydrofolate:glycine hydroxymethyltransferase, EC 2.1.2.1
   H2O + Glycine + 5-10-Methylenetetrahydrofolate ⇌ L-Serine + Tetrahydrofolate  (cytosol)
   Genes: NZ_CP004372_1_3521894_3523150

6. 5,10-methylenetetrahydromethanopterin:glycine hydroxymethyltransferase, EC 2.1.2.1
   L-Serine + H4MPT → H2O + Glycine + 5,10-Methylenetetrahydromethanopterin  (cytosol)
   Genes: NZ_CP004372_1_3521894_3523150 Closed in the default model.

7. D-Glycerate:NAD+ 2-oxidoreductase, EC 1.1.1.26
   NAD + Glycerate ⇌ H+ + NADH + Hydroxypyruvate  (cytosol)

8. D-Glycerate:NADP+ 2-oxidoreductase, EC 1.1.1.81
   NADP + Glycerate ⇌ H+ + NADPH + Hydroxypyruvate  (cytosol)

9. L-erythro-3-Methylmalyl-CoA glyoxylate-lyase (propanoyl-CoA-forming), EC 4.1.3.24
   H+ + Glyoxalate + Propionyl-CoA ⇌ L-erythro-3-Methylmalyl-CoA  (cytosol)
   Genes: NZ_CP004372_1_1438303_1439256 or NZ_CP004372_1_2181912_2182844

10. 2,3-bisphospho-D-glycerate 2-phosphohydrolase, EC 5.4.2.11, 3.1.3.13
   H2O + DPG → Phosphate + 2 H+ + 3-Phosphoglycerate  (cytosol)

11. 2-Phospho-D-glycerate 2,3-phosphomutase, EC 5.4.2.12
   2-Phospho-D-glycerate ⇌ 3-Phosphoglycerate  (cytosol)
   Genes: NZ_CP004372_1_930346_931866

12. 3-Phospho-D-erythronate hydro-lyase, EC 4.2.1.11
   3-Phospho-D-erythronate ⇌ H2O + Phosphoenol-4-deoxy-3-tetrulosonate  (cytosol)
   Genes: NZ_CP004372_1_2459200_2457929

13. ATP:(R)-glycerate 2-phosphotransferase, EC 2.7.1.165
   ATP + Glycerate → H+ + ADP + 2-Phospho-D-glycerate  (cytosol)

14. 2-phospho-D-glycerate hydro-lyase (phosphoenolpyruvate-forming), EC 4.2.1.11
   2-Phospho-D-glycerate ⇌ H2O + Phosphoenolpyruvate  (cytosol)
   Genes: NZ_CP004372_1_2459200_2457929

15. phosphate:oxaloacetate carboxy-lyase (adding phosphate;phosphoenolpyruvate-forming), EC 4.1.1.31
   H2O + CO2 + Phosphoenolpyruvate → Phosphate + H+ + Oxaloacetate  (cytosol)
   Genes: NZ_CP004372_1_3031304_3028776

Subsystem: formaldehyde assimilation I (serine pathway)